Leukotriene metabolism in Homo sapiens (part 1 of 2)
Subsystem of blankName (saracardoso/Metabolic_Models), a genome-scale metabolic model of Homo sapiens. It holds 169 reactions and 205 genes.

- H+ + leukotriene C4 → 5-L-gamma-glutamyl + LTD4 in the extracellular. MAR01084 (EC 2.3.2.2), encoded by GGT5 or GGT1 or GGTLC2 or GGT7 or GGT2P or GGTLC1 or GGT6. PMID 6122208. MetaNetX MNXR113275. Closed in the default model.
- H2O + LTD4 → glycine + leukotriene E4 in the extracellular. MAR01085 (EC 3.4.13.19), encoded by DPEP1 or DPEP3 or DPEP2. PMID 3563417, 6293969. KEGG R05055; MetaNetX MNXR109294. Closed in the default model.
- CoA + H+ + N-acetyl-LTE4 ⇌ acetyl-CoA + leukotriene E4 in the cytosol. MAR01088 (EC 2.3.1.-), encoded by ZDHHC6 or HHAT or LPCAT2 or NAT14 or SH3GLB1 or ZDHHC8 or PNPLA3 or NAA10 or PORCN or ZDHHC15 or PLA2G15 or ZDHHC2 or YKT6 or NAT9 or NAA40 or LPCAT3 or NAA50 or NAA60 or LPGAT1 or MBOAT7 or PLAAT2 or NAT10 or ZDHHC4 or ESCO1 or MBOAT2 or NAT8 or LIPT1 or LPCAT1 or ZDHHC7 or ZDHHC5 or ZDHHC1 or ZDHHC12 or ZDHHC3 or ZDHHC19 or NAT16 or ZDHHC16 or ESCO2 or MBOAT1 or LCLAT1 or NAA20 or ZDHHC24 or ZDHHC14 or ZDHHC21 or LPCAT4 or ZDHHC13 or ZDHHC22 or MBOAT4 or ZDHHC20 or DGAT2L6 or ZDHHC23 or SATL1 or ZDHHC17 or ZDHHC9 or ZDHHC11 or GLYATL3 or ZDHHC18 or ZDHHC11B or NAA80. PMID 9870464, 9755286, 10833489, 9526099. MetaNetX MNXR103657.
- H+ + leukotriene E4 → 11-trans-LTE4 in the cytosol. MAR01087, no gene assigned.
- CoA + H+ + N-acetyl-LTE4 ⇌ acetyl-CoA + leukotriene E4 in the nucleus. MAR01091 (EC 2.3.1.-), encoded by ZDHHC6 or HHAT or LPCAT2 or NAT14 or SH3GLB1 or ZDHHC8 or PNPLA3 or NAA10 or PORCN or ZDHHC15 or PLA2G15 or ZDHHC2 or YKT6 or NAT9 or NAA40 or LPCAT3 or NAA50 or NAA60 or LPGAT1 or MBOAT7 or PLAAT2 or NAT10 or ZDHHC4 or ESCO1 or MBOAT2 or NAT8 or LIPT1 or LPCAT1 or ZDHHC7 or ZDHHC5 or ZDHHC1 or ZDHHC12 or ZDHHC3 or ZDHHC19 or NAT16 or ZDHHC16 or ESCO2 or MBOAT1 or LCLAT1 or NAA20 or ZDHHC24 or ZDHHC14 or ZDHHC21 or LPCAT4 or ZDHHC13 or ZDHHC22 or MBOAT4 or ZDHHC20 or DGAT2L6 or ZDHHC23 or SATL1 or ZDHHC17 or ZDHHC9 or ZDHHC11 or GLYATL3 or ZDHHC18 or ZDHHC11B or NAA80. PMID 9870464, 9755286, 10833489, 9526099. MetaNetX MNXR103657.
- 5,6-epoxytetraene + H2O + NADP+ ⇌ H+ + leukotriene A4 + NADPH + O2 in the cytosol. MAR01093 (EC 1.13.11.31, 1.13.11.34), encoded by ALOX5 or ALOX12. PMID 10224163, 9870464, 11323741. MetaNetX MNXR103781.
- H2O + leukotriene A4 → leukotriene B4 in the cytosol. MAR01080 (EC 3.3.2.6, 3.4.11.6), encoded by LTA4H or RNPEP. PMID 6490615, 2995393. Rhea 22325, 22324; KEGG R03057; MetaNetX MNXR107919.
- leukotriene B4 + NAD+ → 12-keto-LTB4 + H+ + NADH in the cytosol. MAR01100 (EC 1.1.1.184), encoded by DHRS4 or CBR1 or CBR3. PMID 9862787, 11368003, 9799565. KEGG R03863; MetaNetX MNXR103764, MNXR108484.
- 12-keto-LTB4 + H+ + NADPH + O2 → 12-oxo-20-hydroxy-LTB4 + H2O + NADP+ in the cytosol. MAR01107 (EC 1.14.13.30), encoded by CYP4F11 or CYP4F22 or CYP4F2 or CYP4F8 or CYP4F3. PMID 9799565, 9862787, 11368003. MetaNetX MNXR103772.
- 12-oxo-20-hydroxy-LTB4 + H+ + NADPH + O2 → 12-oxo-20-dihydroxy-LTB4 + H2O + NADP+ in the cytosol. MAR01109 (EC 1.14.13.30), encoded by CYP4F11 or CYP4F22 or CYP4F2 or CYP4F8 or CYP4F3. PMID 9799565, 9862787, 11368003. MetaNetX MNXR103773.
- 12-oxo-20-dihydroxy-LTB4 + H+ + NADPH + O2 → 12-oxo-20-trihydroxy-LTB4 + H2O + NADP+ in the cytosol. MAR01111 (EC 1.14.13.30), encoded by CYP4F11 or CYP4F22 or CYP4F2 or CYP4F8 or CYP4F3. PMID 9799565, 9862787, 11368003. MetaNetX MNXR103774.
- 12-oxo-20-carboxy-LTB4 + H+ + H2O ⇌ 12-oxo-20-trihydroxy-LTB4 in the cytosol. MAR01114, no gene assigned. PMID 9799565, 9862787, 11368003. MetaNetX MNXR103776.
- 12,20-dioxo-LTB4 + H2O ⇌ 12-oxo-20-dihydroxy-LTB4 in the cytosol. MAR01113, no gene assigned. PMID 9799565, 9862787, 11368003. MetaNetX MNXR103775.
- 12-keto-LTB4 + GSH ⇌ 12-oxo-c-LTB3 in the cytosol. MAR01119 (EC 2.5.1.18), encoded by MGST1 or GSTO2 or GSTP1 or MGST2 or GSTT2 or GSTZ1 or GSTT2B or GSTM1 or GSTM5 or GSTM3 or MGST3 or PTGES or GSTO1 or HPGDS or GSTM4 or GSTA4 or GSTA3 or GSTA5 or GSTK1 or GSTM2 or GSTA1 or GSTA2. PMID 8244977. MetaNetX MNXR103551.
- 10,11-dihydro-12R-hydroxy-LTC4 + NADP+ ⇌ 12-oxo-c-LTB3 + H+ + NADPH in the cytosol. MAR01123 (EC 1.1.1.184), encoded by DHRS4 or CBR1 or CBR3. PMID 8244977. MetaNetX MNXR103552.
- 12-keto-LTB4 + H+ + NADH → 10,11-dihydro-12-oxo-LTB4 + NAD+ in the cytosol. MAR01228 (EC 1.3.1.-), encoded by PTGR1 or HSD17B12 or TECRL. PMID 9862787, 8244977. MetaNetX MNXR103897.
- 10,11-dihydro-12-oxo-LTB4 + H+ + NADPH → 10,11-dihydro-LTB4 + NADP+ in the cytosol. MAR01231 (EC 1.1.1.184), encoded by DHRS4 or CBR1 or CBR3. PMID 9862787, 8244977. MetaNetX MNXR103900.
- 10,11-dihydro-LTB4 + H+ + NADPH + O2 → 20-OH-10,11-dihydro-LTB4 + H2O + NADP+ in the cytosol. MAR01234 (EC 1.14.13.30), encoded by CYP4F11 or CYP4F22 or CYP4F2 or CYP4F8 or CYP4F3. PMID 9862787, 8244977. MetaNetX MNXR103902. Closed in the default model.
- 20-OH-10,11-dihydro-LTB4 + H+ + NADPH + O2 → 10,11-dihydro-20-dihydroxy-LTB4 + H2O + NADP+ in the cytosol. MAR01236 (EC 1.14.13.30), encoded by CYP4F11 or CYP4F22 or CYP4F2 or CYP4F8 or CYP4F3. PMID 9862787, 8244977. MetaNetX MNXR103904. Closed in the default model.
- 10,11-dihydro-20-dihydroxy-LTB4 + H+ + NADPH + O2 → 10,11-dihydro-20-trihydroxy-LTB4 + H2O + NADP+ in the cytosol. MAR01238 (EC 1.14.13.30), encoded by CYP4F11 or CYP4F22 or CYP4F2 or CYP4F8 or CYP4F3. PMID 9862787, 8244977. MetaNetX MNXR103903. Closed in the default model.
- 10,11-dihydro-20-trihydroxy-LTB4 → 20-COOH-10,11-dihydro-LTB4 + H+ + H2O in the cytosol. MAR01241, no gene assigned. MetaNetX MNXR103905. Closed in the default model.
- 20-COOH-10,11-dihydro-LTB4 + NADP+ → 20-COOH-LTB4 + H+ + NADPH in the cytosol. MAR01244 (EC 1.1.1.184), encoded by DHRS4 or CBR1 or CBR3. PMID 9862787, 8847485. MetaNetX MNXR103987. Closed in the default model.
- 20-COOH-LTB4 + 2 H+ + NADH ⇌ 20-oxo-LTB4 + H2O + NAD+ in the cytosol. MAR01132 (EC 1.2.1.3), encoded by ALDH3A2 or ALDH2 or ALDH1B1 or ALDH9A1 or ALDH7A1. PMID 9799565, 9862787, 11368003. MetaNetX MNXR103766.
- 20-OH-LTB4 + NAD+ ⇌ 20-oxo-LTB4 + H+ + NADH in the cytosol. MAR01129 (EC 1.1.1.1), encoded by ADHFE1 or ADH6 or ADH1A or ADH7 or ADH1B or ADH5 or ADH4 or ADH1C. PMID 9862787, 11368003, 9799565. MetaNetX MNXR103765.
- 20-COOH-LTB4 + ATP + CoA → 20-CoA-20-oxo-LTB4 + AMP + PPi in the cytosol. MAR01248 (EC 6.2.1.3), encoded by ACSL4 or ACSBG1 or ACSL3 or ACSBG2 or SLC27A2 or ACSL1 or ACSL6 or ACSL5 or MEIKIN. PMID 9784915. MetaNetX MNXR103965. Closed in the default model.
- 10,11-dihydro-LTB4-CoA + AMP + PPi ⇌ 10,11-dihydro-LTB4 + ATP + CoA in the cytosol. MAR01263 (EC 6.2.1.3), encoded by ACSL4 or ACSBG1 or ACSL3 or ACSBG2 or SLC27A2 or ACSL1 or ACSL6 or ACSL5 or MEIKIN. PMID 9784915. MetaNetX MNXR103910.
- 10,11-dihydro-12-epi-LTB4 + NADP+ ⇌ 10,11-dihydro-12-oxo-LTB4 + H+ + NADPH in the cytosol. MAR01280 (EC 1.1.1.184), encoded by DHRS4 or CBR1 or CBR3.
- H+ + leukotriene B4 + NADPH + O2 → 20-OH-LTB4 + H2O + NADP+ in the cytosol. MAR01126 (EC 1.14.13.30), encoded by CYP4F11 or CYP4F22 or CYP4F2 or CYP4F8 or CYP4F3. KEGG R03866; MetaNetX MNXR108486.
- 20-OH-LTB4 + H+ + NADPH + O2 → 20-dihydroxy-LTB4 + H2O + NADP+ in the cytosol. MAR01137 (EC 1.14.13.30), encoded by CYP4F11 or CYP4F22 or CYP4F2 or CYP4F8 or CYP4F3. PMID 9799565, 9862787, 11368003. KEGG R03866; MetaNetX MNXR103768.
- 20-dihydroxy-LTB4 + H+ + NADPH + O2 → 20-trihydroxy-LTB4 + H2O + NADP+ in the cytosol. MAR01139 (EC 1.14.13.30), encoded by CYP4F11 or CYP4F22 or CYP4F2 or CYP4F8 or CYP4F3. PMID 9799565, 9862787, 11368003. MetaNetX MNXR103769.
- GSH + leukotriene A4 → leukotriene C4 in the cytosol. MAR01081 (EC 4.4.1.20), encoded by LTC4S. PMID 8052639, 7937884. Rhea 17619, 17617; KEGG R03059; MetaNetX MNXR101248.
- H2O + leukotriene C4 → glutamate + LTD4 in the cytosol. MAR04796 (EC 2.3.2.2), encoded by GGT5 or GGT1 or GGTLC2 or GGT7 or GGT2P or GGT6 or GGTLC3. PMID 1968061. KEGG R09875; MetaNetX MNXR100134, MNXR108487. Closed in the default model.
- H2O + leukotriene A4 → 12-epi-LTB4 in the cytosol. MAR01092, no gene assigned.
- H+ + leukotriene A4 + NADPH + O2 → 5,6-epoxytetraene + H2O + NADP+ in the nucleus. MAR01096 (EC 1.13.11.31, 1.13.11.34), encoded by ALOX5 or ALOX12. PMID 10224163, 9870464, 11323741. MetaNetX MNXR103781.
- 13,14-dihydro-15-oxo-lipoxin A4 + NADP+ ⇌ 15-oxo-lipoxin A4 + H+ + NADPH in the cytosol. MAR01098 (EC 1.1.1.-), encoded by HSD17B14 or HSD3B7 or DHRS2 or HTATIP2 or RDH10 or MDH1B or RDH12 or CBR4 or CTBP1 or RDH13 or BDH2 or HSD11B1L or SDR9C7 or SDR16C5 or HSD11B2 or SDR42E2 or SDR42E1 or WWOX or AKR1C1 or ADH5 or AKR1B10 or HSD17B11 or AKR1C4 or HSD17B8 or AKR1B15 or RDH14. PMID 10837478. MetaNetX MNXR103587.
- 15-oxo-lipoxin A4 + H+ + NADH ⇌ lipoxin A4 + NAD+ in the cytosol. MAR01097 (EC 1.1.1.141), encoded by HPGD.
- 13,14-dihydro-15-oxo-lipoxin A4 + H+ + NADPH ⇌ 13,14-dihydro-lipoxin A4 + NADP+ in the cytosol. MAR01099 (EC 1.1.1.141), encoded by HPGD.
- leukotriene B4 + NAD+ → 12-keto-LTB4 + H+ + NADH in the mitochondria. MAR01101 (EC 1.1.1.184), encoded by DHRS4 or CBR1 or CBR3. PMID 9862787, 11368003, 9799565. KEGG R03863; MetaNetX MNXR103764, MNXR108484. Closed in the default model.
- 12-keto-LTB4 + GSH ⇌ 12-oxo-c-LTB3 in the mitochondria. MAR01120 (EC 2.5.1.18), encoded by MGST1 or GSTO2 or GSTP1 or MGST2 or GSTT2 or GSTZ1 or GSTT2B or GSTM1 or GSTM5 or GSTM3 or MGST3 or PTGES or GSTO1 or HPGDS or GSTM4 or GSTA4 or GSTA3 or GSTA5 or GSTK1 or GSTM2 or GSTA1 or GSTA2. PMID 8244977. MetaNetX MNXR103551.
- 10,11-dihydro-12R-hydroxy-LTC4 + NADP+ ⇌ 12-oxo-c-LTB3 + H+ + NADPH in the mitochondria. MAR01124 (EC 1.1.1.184), encoded by DHRS4 or CBR1 or CBR3. PMID 8244977. MetaNetX MNXR103552.
- 12-keto-LTB4 + H+ + NADH → 10,11-dihydro-12-oxo-LTB4 + NAD+ in the mitochondria. MAR01229 (EC 1.3.1.-), encoded by PTGR1 or HSD17B12 or TECRL. PMID 9862787, 8244977. MetaNetX MNXR103898. Closed in the default model.
- 10,11-dihydro-12-oxo-LTB4 + H+ + NADPH → 10,11-dihydro-LTB4 + NADP+ in the mitochondria. MAR01232 (EC 1.1.1.184), encoded by DHRS4 or CBR1 or CBR3. PMID 9862787, 8244977. MetaNetX MNXR103901. Closed in the default model.
- leukotriene B4 + NADP+ → 12-keto-LTB4 + H+ + NADPH in the mitochondria. MAR01102 (EC 1.1.1.184), encoded by DHRS4 or CBR1 or CBR3. PMID 7929234, 1326548. KEGG R03864; MetaNetX MNXR103916, MNXR108485.
- leukotriene B4 + NAD+ → 12-keto-LTB4 + H+ + NADH in the endoplasmic reticulum. MAR01103 (EC 1.1.1.184), encoded by DHRS4 or CBR1 or CBR3. PMID 9862787, 11368003, 9799565. KEGG R03863; MetaNetX MNXR103764, MNXR108484.
- 12-keto-LTB4 + H+ + NADPH + O2 → 12-oxo-20-hydroxy-LTB4 + H2O + NADP+ in the endoplasmic reticulum. MAR01108 (EC 1.14.13.30), encoded by CYP4F11 or CYP4F22 or CYP4F2 or CYP4F8 or CYP4F3. PMID 9799565, 9862787, 11368003. MetaNetX MNXR103772.
- 12-oxo-20-hydroxy-LTB4 + H+ + NADPH + O2 → 12-oxo-20-dihydroxy-LTB4 + H2O + NADP+ in the endoplasmic reticulum. MAR01110 (EC 1.14.13.30), encoded by CYP4F11 or CYP4F22 or CYP4F2 or CYP4F8 or CYP4F3. PMID 9799565, 9862787, 11368003. MetaNetX MNXR103773.
- 12-oxo-20-dihydroxy-LTB4 + H+ + NADPH + O2 → 12-oxo-20-trihydroxy-LTB4 + H2O + NADP+ in the endoplasmic reticulum. MAR01112 (EC 1.14.13.30), encoded by CYP4F11 or CYP4F22 or CYP4F2 or CYP4F8 or CYP4F3. PMID 9799565, 9862787, 11368003. MetaNetX MNXR103774.
- 12-oxo-20-carboxy-LTB4 + H+ + H2O ⇌ 12-oxo-20-trihydroxy-LTB4 in the endoplasmic reticulum. MAR01115, no gene assigned. PMID 9799565, 9862787, 11368003.
- 12-keto-LTB4 + GSH ⇌ 12-oxo-c-LTB3 in the endoplasmic reticulum. MAR01121 (EC 2.5.1.18), encoded by MGST1 or GSTO2 or GSTP1 or MGST2 or GSTT2 or GSTZ1 or GSTT2B or GSTM1 or GSTM5 or GSTM3 or MGST3 or PTGES or GSTO1 or HPGDS or GSTM4 or GSTA4 or GSTA3 or GSTA5 or GSTK1 or GSTM2 or GSTA1 or GSTA2. PMID 8244977. MetaNetX MNXR103551.
- leukotriene B4 + NADP+ → 12-keto-LTB4 + H+ + NADPH in the peroxisome. MAR01105 (EC 1.1.1.184), encoded by DHRS4 or CBR1 or CBR3. PMID 7929234, 1326548. KEGG R03864; MetaNetX MNXR103916, MNXR108485.
- 12-keto-LTB4 + GSH ⇌ 12-oxo-c-LTB3 in the peroxisome. MAR01122 (EC 2.5.1.18), encoded by MGST1 or GSTO2 or GSTP1 or MGST2 or GSTT2 or GSTZ1 or GSTT2B or GSTM1 or GSTM5 or GSTM3 or MGST3 or PTGES or GSTO1 or HPGDS or GSTM4 or GSTA4 or GSTA3 or GSTA5 or GSTK1 or GSTM2 or GSTA1 or GSTA2. PMID 8244977. MetaNetX MNXR103551.
- 10,11-dihydro-12R-hydroxy-LTC4 + NADP+ ⇌ 12-oxo-c-LTB3 + H+ + NADPH in the peroxisome. MAR01125 (EC 1.1.1.184), encoded by DHRS4 or CBR1 or CBR3. PMID 8244977. MetaNetX MNXR103552.
- 12-keto-LTB4 + H+ + NADH → 10,11-dihydro-12-oxo-LTB4 + NAD+ in the peroxisome. MAR01230 (EC 1.3.1.-), encoded by PTGR1 or HSD17B12 or TECRL. PMID 9862787, 8244977. MetaNetX MNXR103898. Closed in the default model.
- 10,11-dihydro-12-oxo-LTB4 + H+ + NADPH → 10,11-dihydro-LTB4 + NADP+ in the peroxisome. MAR01233 (EC 1.1.1.184), encoded by DHRS4 or CBR1 or CBR3. PMID 9862787, 8244977. MetaNetX MNXR103901. Closed in the default model.
- leukotriene B4 + NAD+ → 12-keto-LTB4 + H+ + NADH in the peroxisome. MAR01106 (EC 1.1.1.184), encoded by DHRS4 or CBR1 or CBR3. PMID 9862787, 11368003, 9799565. KEGG R03863; MetaNetX MNXR103764, MNXR108484. Closed in the default model.
- 12-oxo-10,11-dihydro-20-COOH-LTB4 + NADP+ ⇌ 12-oxo-20-carboxy-LTB4 + H+ + NADPH in the cytosol. MAR01116 (EC 1.1.1.184), encoded by DHRS4 or CBR1 or CBR3. PMID 8244977, 9862787. MetaNetX MNXR103986.
- 12-oxo-10,11-dihydro-20-COOH-LTB4 + NADP+ ⇌ 12-oxo-20-carboxy-LTB4 + H+ + NADPH in the endoplasmic reticulum. MAR01117 (EC 1.1.1.184), encoded by DHRS4 or CBR1 or CBR3. PMID 8244977, 9862787. MetaNetX MNXR103986.
- H+ + leukotriene B4 + NADPH + O2 → 20-OH-LTB4 + H2O + NADP+ in the mitochondria. MAR01127 (EC 1.14.13.30), encoded by CYP4F11 or CYP4F22 or CYP4F2 or CYP4F8 or CYP4F3. KEGG R03866; MetaNetX MNXR108486.
- 20-OH-LTB4 + NAD+ ⇌ 20-oxo-LTB4 + H+ + NADH in the mitochondria. MAR01130 (EC 1.1.1.1), encoded by ADHFE1 or ADH6 or ADH1A or ADH7 or ADH1B or ADH5 or ADH4 or ADH1C. PMID 9862787, 11368003, 9799565. MetaNetX MNXR103765.
- 20-COOH-LTB4 + 2 H+ + NADH ⇌ 20-oxo-LTB4 + H2O + NAD+ in the mitochondria. MAR01133 (EC 1.2.1.3), encoded by ALDH3A2 or ALDH2 or ALDH1B1 or ALDH9A1 or ALDH7A1. PMID 9799565, 9862787, 11368003. MetaNetX MNXR103766.
- H+ + leukotriene B4 + NADPH + O2 → 20-OH-LTB4 + H2O + NADP+ in the endoplasmic reticulum. MAR01128 (EC 1.14.13.30), encoded by CYP4F11 or CYP4F22 or CYP4F2 or CYP4F8 or CYP4F3. KEGG R03866; MetaNetX MNXR108486. Closed in the default model.
- 20-OH-LTB4 + NAD+ → 20-oxo-LTB4 + H+ + NADH in the endoplasmic reticulum. MAR01131 (EC 1.1.1.1), encoded by ADHFE1 or ADH6 or ADH1A or ADH7 or ADH1B or ADH5 or ADH4 or ADH1C. PMID 9862787, 11368003, 9799565. MetaNetX MNXR103765. Closed in the default model.
- 20-OH-LTB4 + H+ + NADPH + O2 → 20-dihydroxy-LTB4 + H2O + NADP+ in the endoplasmic reticulum. MAR01138 (EC 1.14.13.30), encoded by CYP4F11 or CYP4F22 or CYP4F2 or CYP4F8 or CYP4F3. PMID 9799565, 9862787, 11368003. KEGG R03866; MetaNetX MNXR103768. Closed in the default model.
- 20-dihydroxy-LTB4 → 20-oxo-LTB4 + H2O in the endoplasmic reticulum. MAR01136, no gene assigned. PMID 9799565, 9862787, 11368003. MetaNetX MNXR103771. Closed in the default model.
- 20-dihydroxy-LTB4 + H+ + NADPH + O2 → 20-trihydroxy-LTB4 + H2O + NADP+ in the endoplasmic reticulum. MAR01140 (EC 1.14.13.30), encoded by CYP4F11 or CYP4F22 or CYP4F2 or CYP4F8 or CYP4F3. PMID 9799565, 9862787, 11368003. MetaNetX MNXR103769. Closed in the default model.
- 20-COOH-LTB4 + 2 H+ + NADH → 20-oxo-LTB4 + H2O + NAD+ in the endoplasmic reticulum. MAR01134 (EC 1.2.1.3), encoded by ALDH3A2 or ALDH2 or ALDH1B1 or ALDH9A1 or ALDH7A1. PMID 9799565, 9862787, 11368003. MetaNetX MNXR103766. Closed in the default model.
- 20-COOH-LTB4 + H+ + H2O → 20-trihydroxy-LTB4 in the endoplasmic reticulum. MAR01142, no gene assigned. PMID 9799565, 9862787, 11368003. MetaNetX MNXR103770. Closed in the default model.
- 5-oxo-6-trans-LTB4 + H+ + NADPH ⇌ 6-trans-LTB4 + NADP+ in the cytosol. MAR01146 (EC 1.1.1.184), encoded by DHRS4 or CBR1 or CBR3. PMID 9694844. MetaNetX MNXR103868.
- 5-oxo-6-trans-LTB4 + H+ + NADPH ⇌ 6-trans-LTB4 + NADP+ in the mitochondria. MAR01147 (EC 1.1.1.184), encoded by DHRS4 or CBR1 or CBR3. PMID 9694844. MetaNetX MNXR103869.
- 5-oxo-6-trans-LTB4 + H+ + NADPH ⇌ 6-trans-LTB4 + NADP+ in the peroxisome. MAR01148 (EC 1.1.1.184), encoded by DHRS4 or CBR1 or CBR3. PMID 9694844. MetaNetX MNXR103869.
- 5-oxo-6-trans-LTB4 + H+ + NADPH ⇌ 6,7-dihydro-5-oxo-LTB4 + NADP+ in the cytosol. MAR01149, encoded by CYP3A43 or CYP2D6 or CYP3A5 or CYP2C18 or CYP2E1 or CYP2J2 or CYP19A1 or CYP1B1 or CYP2C9 or CYP2C8 or CYP1A1 or CYP1A2 or CYP4B1 or CYP2U1 or CYP3A4 or CYP3A7 or CYP2S1 or CYP4F11 or CYP4Z1 or CYP4F12 or CYP4X1 or CYP4F8 or CYP2B6 or CYP2F1 or CYP2A13 or CYP2A7 or CYP2A6 or CYP3A7-CYP3A51P. MetaNetX MNXR103870.
- 6,7-dihydro-5-oxo-LTB4 + H+ + NADPH ⇌ 6,7-dihydro-LTB4 + NADP+ in the cytosol. MAR01153 (EC 1.14.14.1), encoded by CYP3A43 or CYP2D6 or CYP3A5 or CYP2C18 or CYP2E1 or CYP2J2 or CYP19A1 or CYP1B1 or CYP2C9 or CYP2C8 or CYP1A1 or CYP1A2 or CYP4B1 or CYP2U1 or CYP3A4 or CYP3A7 or CYP2C19 or CYP2S1 or CYP4F11 or CYP4Z1 or CYP4F12 or CYP4X1 or CYP4F8 or CYP2B6 or CYP2F1 or CYP2A13 or CYP2A7 or CYP2A6 or CYP3A7-CYP3A51P. PMID 9694844. MetaNetX MNXR103871.
- 5-oxo-12(R)-hydroxy-eicosa-(8E,10E,14Z)-trienoyl-CoA + AMP + PPi ⇌ 6,7-dihydro-5-oxo-LTB4 + ATP + CoA in the cytosol. MAR01157 (EC 6.2.1.3), encoded by ACSL4 or ACSBG1 or ACSL3 or ACSBG2 or SLC27A2 or ACSL1 or ACSL6 or ACSL5 or MEIKIN. PMID 9784915. MetaNetX MNXR103873.
- 5-oxo-6-trans-LTB4 + H+ + NADPH ⇌ 6,7-dihydro-5-oxo-LTB4 + NADP+ in the mitochondria. MAR01150, encoded by CYP3A43 or CYP2D6 or CYP3A5 or CYP2C18 or CYP2E1 or CYP2J2 or CYP19A1 or CYP1B1 or CYP2C9 or CYP2C8 or CYP1A1 or CYP1A2 or CYP4B1 or CYP2U1 or CYP3A4 or CYP3A7 or CYP2S1 or CYP4F11 or CYP4Z1 or CYP4F12 or CYP4X1 or CYP4F8 or CYP2B6 or CYP2F1 or CYP2A13 or CYP2A7 or CYP2A6 or CYP3A7-CYP3A51P. MetaNetX MNXR103870.
- 6,7-dihydro-5-oxo-LTB4 + H+ + NADPH ⇌ 6,7-dihydro-LTB4 + NADP+ in the mitochondria. MAR01154 (EC 1.14.14.1), encoded by CYP3A43 or CYP2D6 or CYP3A5 or CYP2C18 or CYP2E1 or CYP2J2 or CYP19A1 or CYP1B1 or CYP2C9 or CYP2C8 or CYP1A1 or CYP1A2 or CYP4B1 or CYP2U1 or CYP3A4 or CYP3A7 or CYP2C19 or CYP2S1 or CYP4F11 or CYP4Z1 or CYP4F12 or CYP4X1 or CYP4F8 or CYP2B6 or CYP2F1 or CYP2A13 or CYP2A7 or CYP2A6 or CYP3A7-CYP3A51P. PMID 9694844.
- 5-oxo-12(R)-hydroxy-eicosa-(8E,10E,14Z)-trienoyl-CoA + AMP + PPi ⇌ 6,7-dihydro-5-oxo-LTB4 + ATP + CoA in the mitochondria. MAR01158 (EC 6.2.1.3), encoded by ACSL4 or ACSBG1 or ACSL3 or ACSBG2 or SLC27A2 or ACSL1 or ACSL6 or ACSL5 or MEIKIN. PMID 9784915. MetaNetX MNXR103874.
- 5-oxo-6-trans-LTB4 + H+ + NADPH ⇌ 6,7-dihydro-5-oxo-LTB4 + NADP+ in the endoplasmic reticulum. MAR01151, encoded by CYP3A43 or CYP2D6 or CYP3A5 or CYP2C18 or CYP2E1 or CYP2J2 or CYP19A1 or CYP1B1 or CYP2C9 or CYP2C8 or CYP1A1 or CYP1A2 or CYP4B1 or CYP2U1 or CYP3A4 or CYP3A7 or CYP2S1 or CYP4F11 or CYP4Z1 or CYP4F12 or CYP4X1 or CYP4F8 or CYP2B6 or CYP2F1 or CYP2A13 or CYP2A7 or CYP2A6 or CYP3A7-CYP3A51P. MetaNetX MNXR103870.
- 6,7-dihydro-5-oxo-LTB4 + H+ + NADPH ⇌ 6,7-dihydro-LTB4 + NADP+ in the endoplasmic reticulum. MAR01155 (EC 1.14.14.1), encoded by CYP3A43 or CYP2D6 or CYP3A5 or CYP2C18 or CYP2E1 or CYP2J2 or CYP19A1 or CYP1B1 or CYP2C9 or CYP2C8 or CYP1A1 or CYP1A2 or CYP4B1 or CYP2U1 or CYP3A4 or CYP3A7 or CYP2C19 or CYP2S1 or CYP4F11 or CYP4Z1 or CYP4F12 or CYP4X1 or CYP4F8 or CYP2B6 or CYP2F1 or CYP2A13 or CYP2A7 or CYP2A6 or CYP3A7-CYP3A51P. PMID 9694844. MetaNetX MNXR103871.
- 5-oxo-12(R)-hydroxy-eicosa-(8E,10E,14Z)-trienoyl-CoA + AMP + PPi ⇌ 6,7-dihydro-5-oxo-LTB4 + ATP + CoA in the endoplasmic reticulum. MAR01159 (EC 6.2.1.3), encoded by ACSL4 or ACSBG1 or ACSL3 or ACSBG2 or SLC27A2 or ACSL1 or ACSL6 or ACSL5 or MEIKIN. PMID 9784915. MetaNetX MNXR103874.
- 5-oxo-6-trans-LTB4 + H+ + NADPH ⇌ 6,7-dihydro-5-oxo-LTB4 + NADP+ in the peroxisome. MAR01152, encoded by CYP3A43 or CYP2D6 or CYP3A5 or CYP2C18 or CYP2E1 or CYP2J2 or CYP19A1 or CYP1B1 or CYP2C9 or CYP2C8 or CYP1A1 or CYP1A2 or CYP4B1 or CYP2U1 or CYP3A4 or CYP3A7 or CYP2S1 or CYP4F11 or CYP4Z1 or CYP4F12 or CYP4X1 or CYP4F8 or CYP2B6 or CYP2F1 or CYP2A13 or CYP2A7 or CYP2A6 or CYP3A7-CYP3A51P. MetaNetX MNXR103870.
- 6,7-dihydro-5-oxo-LTB4 + H+ + NADPH ⇌ 6,7-dihydro-LTB4 + NADP+ in the peroxisome. MAR01156 (EC 1.14.14.1), encoded by CYP3A43 or CYP2D6 or CYP3A5 or CYP2C18 or CYP2E1 or CYP2J2 or CYP19A1 or CYP1B1 or CYP2C9 or CYP2C8 or CYP1A1 or CYP1A2 or CYP4B1 or CYP2U1 or CYP3A4 or CYP3A7 or CYP2C19 or CYP2S1 or CYP4F11 or CYP4Z1 or CYP4F12 or CYP4X1 or CYP4F8 or CYP2B6 or CYP2F1 or CYP2A13 or CYP2A7 or CYP2A6 or CYP3A7-CYP3A51P. PMID 9694844.
- 5-oxo-12(R)-hydroxy-eicosa-(8E,10E,14Z)-trienoyl-CoA + AMP + PPi ⇌ 6,7-dihydro-5-oxo-LTB4 + ATP + CoA in the peroxisome. MAR01160 (EC 6.2.1.3), encoded by ACSL4 or ACSBG1 or ACSL3 or ACSBG2 or SLC27A2 or ACSL1 or ACSL6 or ACSL5 or MEIKIN. PMID 9784915. MetaNetX MNXR103874.